Alternate Carbon and Nitrogen source, Amines and Polyamines Metabolism in an organism or community that the file does not name
Subsystem of SRR9205940.asm1 (Gibbons-Lab/2021_microbiome_course_data), a genome-scale metabolic model of an organism or community that the file does not name. It holds 6 reactions and 1 gene.
The model file names no subsystems; reactions are grouped by the subsystem or pathway that their identifiers have in BiGG, VMH, KEGG or MetaCyc, so a group may be only a fragment of its pathway.

reaction | equation | compartment | EC | gene rule | PMID
Betaine-aldehyde dehydrogenase | Betaine aldehyde + H2O + NADP+ -> Glycine betaine + 2 H+ + NADPH | cytosol | 1.2.1.8 | - | -
CHOLINE-SULFATASE-RXN | Choline sulfate + H2O -> Choline + H+ + Sulfate | cytosol | 3.1.6.6 | k141_45_118 | -
Carnitine 3 dehydrogenase | L-Carnitine + NAD+ -> 3 dehydrocarnitine + H+ + NADH | cytosol | - | - | -
3 oxoacid CoA transferase  Succinyl CoA dehydrocarnitine | 3 dehydrocarnitine + Succinyl-CoA -> 3 dehydrocarnitine coenzyme A + Succinate | cytosol | - | - | -
Glycine betaine CoA C acetyltransferase | CoA + 3 dehydrocarnitine coenzyme A <-> Acetyl-CoA + Glycine betaine coenzyme A | cytosol | - | - | -
Glycine betaine CoA thioesterase | Glycine betaine coenzyme A + H2O -> CoA + Glycine betaine + H+ | cytosol | - | - | -